One subsystem of Results_151012_ethanol_0.25_iMM904_NADcorrected_1127_FTHFLm (tlawrence3/Tasmanian-Devil), a genome-scale metabolic model of Saccharomyces cerevisiae S288C: 7 reactions and 7 genes.
The model file names no subsystems; reactions are grouped by the subsystem or pathway that their identifiers have in BiGG, VMH, KEGG or MetaCyc, so a group may be only a fragment of its pathway.

1. L Tryptophanoxygen 2 3 oxidoreductase  decyclizing, EC 1.13.11.11, 1.13.11.52
   O2 + L_Tryptophan -> L_Formylkynurenine  (cytosol)
   Genes: BNA2

2. N Formyl L kynurenine amidohydrolase, EC 3.5.1.9
   L_Formylkynurenine + H2O -> L_Kynurenine + Formate + H  (cytosol)
   Genes: BNA7

3. Kynurenine 3 monooxygenase, EC 1.14.13.9
   L_Kynurenine + H + Nicotinamide adenine dinucleotide phosphate reduced + O2 -> H2O + 3 Hydroxy L kynurenine + Nicotinamide adenine dinucleotide phosphate  (cytosol)
   Genes: BNA4

4. 3 Hydroxy L kynurenine hydrolase, EC 3.7.1.3
   H2O + 3 Hydroxy L kynurenine -> 3_Hydroxyanthranilate + L_Alanine  (cytosol)
   Genes: BNA5

5. 3 hydroxyanthranilate 3 4 dioxygenase, EC 1.13.11.6
   3_Hydroxyanthranilate + O2 -> 2 Amino 3 carboxymuconate semialdehyde + H  (cytosol)
   Genes: BNA1

6. Quinolinate Synthase  Eukaryotic
   2 Amino 3 carboxymuconate semialdehyde -> H2O + H + Quinolinate  (cytosol)

7. Tryptophan transaminase, EC 2.6.1.27
   2_Oxoglutarate + L_Tryptophan <-> L_Glutamate + Indolepyruvate  (cytosol)
   Genes: ARO8 or ARO9

Subsystem: Tryptophan metabolism